NT5009 (franciscozorrilla/melanie_screen_GEMs): Tyrosine, Tryptophan, and Phenylalanine Metabolism
Organism: an organism or community that the file does not name
20 reactions and 22 genes.
The model file names no subsystems; reactions are grouped by the subsystem or pathway that their identifiers have in BiGG, VMH, KEGG or MetaCyc, so a group may be only a fragment of its pathway.

1. 3-deoxy-D-arabino-heptulosonate 7-phosphate synthetase, EC 2.5.1.54
   D-Erythrose 4-phosphate + H2O + Phosphoenolpyruvate => 2-Dehydro-3-deoxy-D-arabino-heptonate 7-phosphate + Phosphate  (cytosol)
   Genes: CP001107_1_1971

2. 3-dehydroquinate synthase, EC 4.2.3.4
   2-Dehydro-3-deoxy-D-arabino-heptonate 7-phosphate => 3-Dehydroquinate + Phosphate  (cytosol)
   Genes: CP001107_1_1301

3. 3-dehydroquinate dehydratase, irreversible, EC 4.2.1.10
   3-Dehydroquinate => 3-Dehydroshikimate + H2O  (cytosol)
   Genes: CP001107_1_2516

4. Shikimate dehydrogenase, EC 1.1.1.282
   3-Dehydroshikimate + H+ + NADPH <=> NADP+ + Shikimate  (cytosol)
   Genes: CP001107_1_2518 or CP001107_1_2523

5. Shikimate kinase, EC 2.7.1.71
   ATP + Shikimate => ADP + H+ + Shikimate 5-phosphate  (cytosol)
   Genes: CP001107_1_2511 or CP001107_1_401

6. 3-phosphoshikimate 1-carboxyvinyltransferase, EC 2.5.1.19
   Phosphoenolpyruvate + Shikimate 5-phosphate <=> 5-O-(1-Carboxyvinyl)-3-phosphoshikimate + Phosphate  (cytosol)
   Genes: CP001107_1_1750

7. Chorismate synthase, EC 4.2.3.5
   5-O-(1-Carboxyvinyl)-3-phosphoshikimate => Chorismate + Phosphate  (cytosol)
   Genes: CP001107_1_1660

8. Anthranilate synthase, EC 4.1.3.27
   Chorismate + L-Glutamine => Anthranilate + L-Glutamate + H+ + Pyruvate  (cytosol)
   Genes: CP001107_1_2642 or CP001107_1_2643 or (CP001107_1_2642 and CP001107_1_2643)

9. Anthranilate phosphoribosyltransferase, EC 2.4.2.18
   Anthranilate + 5-Phospho-alpha-D-ribose 1-diphosphate => Diphosphate + N-(5-Phospho-D-ribosyl)anthranilate  (cytosol)
   Genes: CP001107_1_2641 or CP001107_1_2642 or CP001107_1_2643

10. Phosphoribosylanthranilate isomerase (irreversible), EC 5.3.1.24
   N-(5-Phospho-D-ribosyl)anthranilate => 1-(2-Carboxyphenylamino)-1-deoxy-D-ribulose 5-phosphate  (cytosol)
   Genes: CP001107_1_233

11. Indole-3-glycerol-phosphate synthase, EC 4.1.1.48
   1-(2-Carboxyphenylamino)-1-deoxy-D-ribulose 5-phosphate + H+ => C'-(3-Indolyl)-glycerol 3-phosphate + CO2 + H2O  (cytosol)
   Genes: CP001107_1_2640

12. Tryptophan synthase (indoleglycerol phosphate), EC 4.2.1.20
   C'-(3-Indolyl)-glycerol 3-phosphate + L-Serine => Glyceraldehyde 3-phosphate + H2O + L-Tryptophan  (cytosol)
   Genes: CP001107_1_2638 or CP001107_1_2639 or (CP001107_1_2638 and CP001107_1_2639)

13. Tryptophan synthase (indoleglycerol phosphate), EC 4.2.1.20
   C'-(3-Indolyl)-glycerol 3-phosphate => Glyceraldehyde 3-phosphate + Indole  (cytosol)
   Genes: CP001107_1_2638

14. Tryptophan synthase (indole), EC 4.2.1.20
   Indole + L-Serine => H2O + L-Tryptophan  (cytosol)
   Genes: CP001107_1_2639

15. Phenylalanine transaminase, EC 2.6.1.9
   2-Oxoglutarate + L-Phenylalanine <=> L-Glutamate + Phenylpyruvate  (cytosol)
   Genes: CP001107_1_1277 or CP001107_1_2662 or CP001107_1_481

16. Tyrosine transaminase, EC 2.6.1.1, 2.6.1.5, 2.6.1.57
   2-Oxoglutarate + L-Tyrosine <=> 3-(4-Hydroxyphenyl)pyruvate + L-Glutamate  (cytosol)
   Genes: CP001107_1_1277 or CP001107_1_2662 or CP001107_1_481

17. Indolepyruvate ferredoxin oxidoreductase (phenylpyvurate)
   CoA + Phenylpyruvate + Ferredoxin (oxidized form 4:2) <=> CO2 + H+ + Phenylacetyl-CoA + Ferredoxin (reduced form 4:2)  (cytosol)

18. Chorismate mutase, EC 5.4.99.5
   Chorismate => Prephenate  (cytosol)
   Genes: CP001107_1_1727 or CP001107_1_627

19. Prephenate dehydrogenase, EC 1.3.1.12
   NAD+ + Prephenate => 3-(4-Hydroxyphenyl)pyruvate + CO2 + NADH  (cytosol)
   Genes: CP001107_1_1749

20. Prephenate dehydratase, EC 4.2.1.91
   H+ + Prephenate => CO2 + H2O + Phenylpyruvate  (cytosol)
   Genes: CP001107_1_1727